One subsystem of AGORA2 Lactobacillus curvatus JCM 1096 DSM 20019, a genome-scale metabolic model of Lactobacillus curvatus JCM 1096 DSM 20019, version 2.01: 5 reactions and 5 genes.
Reactions are grouped by the subsystem they have in other AGORA2 strains.

reaction | equation | compartment | EC | gene rule | PMID
Hydroxymethylglutaryl CoA synthase | CoA + H+ + Hydroxymethylglutaryl-CoA <-> Acetoacetyl-CoA + Acetyl-CoA + H2O | cytoplasm | 2.3.3.10 | FC08_RS05250 | -
Mevalonate Kinase (ATP) Cytosol | ATP + (R)-mevalonate -> (R)-5-phosphonatomevalonate(3-) + ADP + H+ | cytoplasm | - | FC08_RS02830 | -
Phosphomevalonate Kinase, Cytosol | (R)-5-phosphonatomevalonate(3-) + ATP -> (R)-5-Diphosphomevalonate + ADP | cytoplasm | - | FC08_RS02840 | -
Diphosphomevalonate Decarboxylase, Cytosol | (R)-5-Diphosphomevalonate + ATP -> ADP + CO2 + Isopentenyl diphosphate + phosphate | cytoplasm | - | FC08_RS02835 | -
Isopentenyl-Diphosphate D-Isomerase | Isopentenyl diphosphate <-> Dimethylallyl diphosphate | cytoplasm | 5.3.3.2 | FC08_RS02845 | -

Subsystem: Squalene and cholesterol synthesis